Fatty acid metabolism - Abrus precatorius (Indian licorice)
KEGG pathway aprc01212
Organism: Abrus precatorius (Indian licorice) (Eukaryotes > Plants > Eudicots > Pea family)
Genes are placed on KEGG's reference pathway by orthology. The organism may not use every step.
Class: Pathway map

[Fatty acid biosynthesis, elongation (module M00083, complete in this genome)]
Step 1: Acetyl-[acyl-carrier protein] + Malonyl-[acyl-carrier protein] => Acetoacetyl-[acp]. Acetyl-[acyl-carrier protein] + Malonyl-[acyl-carrier protein] <=> Acetoacetyl-[acp] + CO2 + Acyl-carrier protein (R04355, EC 2.3.1.179). Catalysed by 3-oxoacyl-[acyl-carrier-protein] synthase II: 113855062, 113857741, 113872861, 113874892.
Step 2: Acetoacetyl-[acp] => (3R)-3-Hydroxybutanoyl-[acyl-carrier protein]. (3R)-3-Hydroxybutanoyl-[acyl-carrier protein] + NADP+ <=> Acetoacetyl-[acp] + NADPH + H+ (R04533, EC 1.1.1.100). Catalysed by 3-oxoacyl-[acyl-carrier protein] reductase: 113848948, 113855842, 113862884, 113867850, 113869358.
Step 3: (3R)-3-Hydroxybutanoyl-[acyl-carrier protein] => But-2-enoyl-[acyl-carrier protein]. (3R)-3-Hydroxybutanoyl-[acyl-carrier protein] <=> But-2-enoyl-[acyl-carrier protein] + H2O (R04428, EC 4.2.1.59). Catalysed by 3-hydroxyacyl-[acyl-carrier-protein] dehydratase: 113845955, 113857463.
Step 4: But-2-enoyl-[acyl-carrier protein] => Butyryl-[acp]. Butyryl-[acp] + NAD+ <=> But-2-enoyl-[acyl-carrier protein] + NADH + H+ (R04429, EC 1.3.1.9). Catalysed by enoyl-[acyl-carrier protein] reductase I: 113849776, 113864978. Alternatively: Butyryl-[acp] + NADP+ <=> But-2-enoyl-[acyl-carrier protein] + NADPH + H+ (R04430, EC 1.3.1.10, 1.3.1.-). Catalysed by enoyl-[acyl-carrier protein] reductase I: 113849776, 113864978; mitochondrial enoyl-[acyl-carrier protein] reductase / trans-2-enoyl-CoA reductase: 113854804.
Step 5: Butyryl-[acp] + Malonyl-[acyl-carrier protein] => 3-Oxohexanoyl-[acp]. Butyryl-[acp] + Malonyl-[acyl-carrier protein] <=> 3-Oxohexanoyl-[acp] + CO2 + Acyl-carrier protein (R04952, EC 2.3.1.179). Catalysed by 3-oxoacyl-[acyl-carrier-protein] synthase II: 113855062, 113857741, 113872861, 113874892.
Step 6: 3-Oxohexanoyl-[acp] => (3R)-3-Hydroxyhexanoyl-[acyl-carrier protein]. (3R)-3-Hydroxyhexanoyl-[acyl-carrier protein] + NADP+ <=> 3-Oxohexanoyl-[acp] + NADPH + H+ (R04953, EC 1.1.1.100). Catalysed by 3-oxoacyl-[acyl-carrier protein] reductase: 113848948, 113855842, 113862884, 113867850, 113869358.
Step 7: (3R)-3-Hydroxyhexanoyl-[acyl-carrier protein] => trans-Hex-2-enoyl-[acp]. (3R)-3-Hydroxyhexanoyl-[acyl-carrier protein] <=> trans-Hex-2-enoyl-[acp] + H2O (R04954, EC 4.2.1.59). Catalysed by 3-hydroxyacyl-[acyl-carrier-protein] dehydratase: 113845955, 113857463.
Step 8: trans-Hex-2-enoyl-[acp] => Hexanoyl-[acp]. Hexanoyl-[acp] + NAD+ <=> trans-Hex-2-enoyl-[acp] + NADH + H+ (R04955, EC 1.3.1.9). Catalysed by enoyl-[acyl-carrier protein] reductase I: 113849776, 113864978. Alternatively: Hexanoyl-[acp] + NADP+ <=> trans-Hex-2-enoyl-[acp] + NADPH + H+ (R04956, EC 1.3.1.10, 1.3.1.-). Catalysed by enoyl-[acyl-carrier protein] reductase I: 113849776, 113864978; mitochondrial enoyl-[acyl-carrier protein] reductase / trans-2-enoyl-CoA reductase: 113854804.
Step 9: Hexanoyl-[acp] + Malonyl-[acyl-carrier protein] => 3-Oxooctanoyl-[acp]. Hexanoyl-[acp] + Malonyl-[acyl-carrier protein] <=> 3-Oxooctanoyl-[acp] + CO2 + Acyl-carrier protein (R04957, EC 2.3.1.179). Catalysed by 3-oxoacyl-[acyl-carrier-protein] synthase II: 113855062, 113857741, 113872861, 113874892.
Step 10: 3-Oxooctanoyl-[acp] => (3R)-3-Hydroxyoctanoyl-[acyl-carrier protein]. (3R)-3-Hydroxyoctanoyl-[acyl-carrier protein] + NADP+ <=> 3-Oxooctanoyl-[acp] + NADPH + H+ (R04536, EC 1.1.1.100). Catalysed by 3-oxoacyl-[acyl-carrier protein] reductase: 113848948, 113855842, 113862884, 113867850, 113869358.
Step 11: (3R)-3-Hydroxyoctanoyl-[acyl-carrier protein] => trans-Oct-2-enoyl-[acp]. (3R)-3-Hydroxyoctanoyl-[acyl-carrier protein] <=> trans-Oct-2-enoyl-[acp] + H2O (R04537, EC 4.2.1.59). Catalysed by 3-hydroxyacyl-[acyl-carrier-protein] dehydratase: 113845955, 113857463.
Step 12: trans-Oct-2-enoyl-[acp] => Octanoyl-[acp]. Octanoyl-[acp] + NAD+ <=> trans-Oct-2-enoyl-[acp] + NADH + H+ (R04958, EC 1.3.1.9). Catalysed by enoyl-[acyl-carrier protein] reductase I: 113849776, 113864978. Alternatively: Octanoyl-[acp] + NADP+ <=> trans-Oct-2-enoyl-[acp] + NADPH + H+ (R04959, EC 1.3.1.10, 1.3.1.-). Catalysed by enoyl-[acyl-carrier protein] reductase I: 113849776, 113864978; mitochondrial enoyl-[acyl-carrier protein] reductase / trans-2-enoyl-CoA reductase: 113854804.
Step 13: Octanoyl-[acp] + Malonyl-[acyl-carrier protein] => 3-Oxodecanoyl-[acp]. Octanoyl-[acp] + Malonyl-[acyl-carrier protein] <=> 3-Oxodecanoyl-[acp] + CO2 + Acyl-carrier protein (R04960, EC 2.3.1.179). Catalysed by 3-oxoacyl-[acyl-carrier-protein] synthase II: 113855062, 113857741, 113872861, 113874892.
Step 14: 3-Oxodecanoyl-[acp] => (3R)-3-Hydroxydecanoyl-[acyl-carrier protein]. (3R)-3-Hydroxydecanoyl-[acyl-carrier protein] + NADP+ <=> 3-Oxodecanoyl-[acp] + NADPH (R04534, EC 1.1.1.100). Catalysed by 3-oxoacyl-[acyl-carrier protein] reductase: 113848948, 113855842, 113862884, 113867850, 113869358.
Step 15: (3R)-3-Hydroxydecanoyl-[acyl-carrier protein] => trans-Dec-2-enoyl-[acp]. (3R)-3-Hydroxydecanoyl-[acyl-carrier protein] <=> trans-Dec-2-enoyl-[acp] + H2O (R04535, EC 4.2.1.59). Catalysed by 3-hydroxyacyl-[acyl-carrier-protein] dehydratase: 113845955, 113857463.
Step 16: trans-Dec-2-enoyl-[acp] => Decanoyl-[acp]. Decanoyl-[acp] + NAD+ <=> trans-Dec-2-enoyl-[acp] + NADH + H+ (R04961, EC 1.3.1.9). Catalysed by enoyl-[acyl-carrier protein] reductase I: 113849776, 113864978. Alternatively: Decanoyl-[acp] + NADP+ <=> trans-Dec-2-enoyl-[acp] + NADPH + H+ (R04962, EC 1.3.1.10, 1.3.1.-). Catalysed by enoyl-[acyl-carrier protein] reductase I: 113849776, 113864978; mitochondrial enoyl-[acyl-carrier protein] reductase / trans-2-enoyl-CoA reductase: 113854804.
Step 17: Decanoyl-[acp] + Malonyl-[acyl-carrier protein] => 3-Oxododecanoyl-[acp]. Decanoyl-[acp] + Malonyl-[acyl-carrier protein] <=> 3-Oxododecanoyl-[acp] + CO2 + Acyl-carrier protein (R04963, EC 2.3.1.179). Catalysed by 3-oxoacyl-[acyl-carrier-protein] synthase II: 113855062, 113857741, 113872861, 113874892.
Step 18: 3-Oxododecanoyl-[acp] => (3R)-3-Hydroxydodecanoyl-[acyl-carrier protein]. (3R)-3-Hydroxydodecanoyl-[acyl-carrier protein] + NADP+ <=> 3-Oxododecanoyl-[acp] + NADPH + H+ (R04964, EC 1.1.1.100). Catalysed by 3-oxoacyl-[acyl-carrier protein] reductase: 113848948, 113855842, 113862884, 113867850, 113869358.
Step 19: (3R)-3-Hydroxydodecanoyl-[acyl-carrier protein] => trans-Dodec-2-enoyl-[acp]. (3R)-3-Hydroxydodecanoyl-[acyl-carrier protein] <=> trans-Dodec-2-enoyl-[acp] + H2O (R04965, EC 4.2.1.59). Catalysed by 3-hydroxyacyl-[acyl-carrier-protein] dehydratase: 113845955, 113857463.
Step 20: trans-Dodec-2-enoyl-[acp] => Dodecanoyl-[acyl-carrier protein]. Dodecanoyl-[acyl-carrier protein] + NAD+ <=> trans-Dodec-2-enoyl-[acp] + NADH + H+ (R04724, EC 1.3.1.9). Catalysed by enoyl-[acyl-carrier protein] reductase I: 113849776, 113864978. Alternatively: Dodecanoyl-[acyl-carrier protein] + NADP+ <=> trans-Dodec-2-enoyl-[acp] + NADPH + H+ (R04725, EC 1.3.1.10, 1.3.1.-). Catalysed by enoyl-[acyl-carrier protein] reductase I: 113849776, 113864978; mitochondrial enoyl-[acyl-carrier protein] reductase / trans-2-enoyl-CoA reductase: 113854804.
Step 21: Dodecanoyl-[acyl-carrier protein] + Malonyl-[acyl-carrier protein] => 3-Oxotetradecanoyl-[acp]. Dodecanoyl-[acyl-carrier protein] + Malonyl-[acyl-carrier protein] <=> 3-Oxotetradecanoyl-[acp] + CO2 + Acyl-carrier protein (R04726, EC 2.3.1.179). Catalysed by 3-oxoacyl-[acyl-carrier-protein] synthase II: 113855062, 113857741, 113872861, 113874892.
Step 22: 3-Oxotetradecanoyl-[acp] => (3R)-3-Hydroxytetradecanoyl-[acyl-carrier protein]. (3R)-3-Hydroxytetradecanoyl-[acyl-carrier protein] + NADP+ <=> 3-Oxotetradecanoyl-[acp] + NADPH + H+ (R04566, EC 1.1.1.100). Catalysed by 3-oxoacyl-[acyl-carrier protein] reductase: 113848948, 113855842, 113862884, 113867850, 113869358.
Step 23: (3R)-3-Hydroxytetradecanoyl-[acyl-carrier protein] => trans-Tetradec-2-enoyl-[acp]. (3R)-3-Hydroxytetradecanoyl-[acyl-carrier protein] <=> trans-Tetradec-2-enoyl-[acp] + H2O (R04568, EC 4.2.1.59). Catalysed by 3-hydroxyacyl-[acyl-carrier-protein] dehydratase: 113845955, 113857463.
Step 24: trans-Tetradec-2-enoyl-[acp] => Tetradecanoyl-[acp]. Tetradecanoyl-[acp] + NAD+ <=> trans-Tetradec-2-enoyl-[acp] + NADH + H+ (R04966, EC 1.3.1.9). Catalysed by enoyl-[acyl-carrier protein] reductase I: 113849776, 113864978. Alternatively: Tetradecanoyl-[acp] + NADP+ <=> trans-Tetradec-2-enoyl-[acp] + NADPH + H+ (R04967, EC 1.3.1.10, 1.3.1.-). Catalysed by enoyl-[acyl-carrier protein] reductase I: 113849776, 113864978; mitochondrial enoyl-[acyl-carrier protein] reductase / trans-2-enoyl-CoA reductase: 113854804.
Step 25: Tetradecanoyl-[acp] + Malonyl-[acyl-carrier protein] => 3-Oxohexadecanoyl-[acp]. Tetradecanoyl-[acp] + Malonyl-[acyl-carrier protein] <=> 3-Oxohexadecanoyl-[acp] + CO2 + Acyl-carrier protein (R04968, EC 2.3.1.179). Catalysed by 3-oxoacyl-[acyl-carrier-protein] synthase II: 113855062, 113857741, 113872861, 113874892.
Step 26: 3-Oxohexadecanoyl-[acp] => (3R)-3-Hydroxypalmitoyl-[acyl-carrier protein]. (3R)-3-Hydroxypalmitoyl-[acyl-carrier protein] + NADP+ <=> 3-Oxohexadecanoyl-[acp] + NADPH + H+ (R04543, EC 1.1.1.100). Catalysed by 3-oxoacyl-[acyl-carrier protein] reductase: 113848948, 113855842, 113862884, 113867850, 113869358.
Step 27: (3R)-3-Hydroxypalmitoyl-[acyl-carrier protein] => trans-Hexadec-2-enoyl-[acp]. (3R)-3-Hydroxypalmitoyl-[acyl-carrier protein] <=> trans-Hexadec-2-enoyl-[acp] + H2O (R04544, EC 4.2.1.59). Catalysed by 3-hydroxyacyl-[acyl-carrier-protein] dehydratase: 113845955, 113857463.
Step 28: trans-Hexadec-2-enoyl-[acp] => Hexadecanoyl-[acp]. Hexadecanoyl-[acp] + NAD+ <=> trans-Hexadec-2-enoyl-[acp] + NADH + H+ (R04969, EC 1.3.1.9). Catalysed by enoyl-[acyl-carrier protein] reductase I: 113849776, 113864978. Alternatively: Hexadecanoyl-[acp] + NADP+ <=> trans-Hexadec-2-enoyl-[acp] + NADPH + H+ (R04970, EC 1.3.1.10, 1.3.1.-). Catalysed by enoyl-[acyl-carrier protein] reductase I: 113849776, 113864978; mitochondrial enoyl-[acyl-carrier protein] reductase / trans-2-enoyl-CoA reductase: 113854804.

[beta-Oxidation (module M00087, complete in this genome)]
Step 1: Palmitoyl-CoA => trans-Hexadec-2-enoyl-CoA. Palmitoyl-CoA + FAD <=> trans-Hexadec-2-enoyl-CoA + FADH2 (R01279, EC 1.3.3.6, 1.3.8.7). Catalysed by acyl-CoA oxidase: 113849367, 113849475, 113854891, 113858038, 113861818, 113868925, 113872280; acyl-CoA dehydrogenase: 113853149.
Step 2: trans-Hexadec-2-enoyl-CoA <=> (S)-3-Hydroxyhexadecanoyl-CoA. (S)-3-Hydroxyhexadecanoyl-CoA <=> trans-Hexadec-2-enoyl-CoA + H2O (R04738, EC 4.2.1.17). Catalysed by enoyl-CoA hydratase: 113848498; enoyl-CoA hydratase/3-hydroxyacyl-CoA dehydrogenase: 113846185, 113867124.
Step 3: (S)-3-Hydroxyhexadecanoyl-CoA <=> 3-Oxopalmitoyl-CoA. (S)-3-Hydroxyhexadecanoyl-CoA + NAD+ <=> 3-Oxopalmitoyl-CoA + NADH + H+ (R04737, EC 1.1.1.211, 1.1.1.35). Catalysed by enoyl-CoA hydratase/3-hydroxyacyl-CoA dehydrogenase: 113846185, 113867124.
Step 4: 3-Oxopalmitoyl-CoA <=> Tetradecanoyl-CoA + Acetyl-CoA. Tetradecanoyl-CoA + Acetyl-CoA <=> CoA + 3-Oxopalmitoyl-CoA (R03991, EC 2.3.1.16). Catalysed by acetyl-CoA acyltransferase 1: 113849680, 113871050.
Step 5: Tetradecanoyl-CoA => trans-Tetradec-2-enoyl-CoA. Tetradecanoyl-CoA + FAD <=> trans-Tetradec-2-enoyl-CoA + FADH2 (R03990, EC 1.3.3.6, 1.3.8.7). Catalysed by acyl-CoA oxidase: 113849367, 113849475, 113854891, 113858038, 113861818, 113868925, 113872280; acyl-CoA dehydrogenase: 113853149.
Step 6: trans-Tetradec-2-enoyl-CoA <=> (S)-3-Hydroxytetradecanoyl-CoA. (S)-3-Hydroxytetradecanoyl-CoA <=> trans-Tetradec-2-enoyl-CoA + H2O (R04740, EC 4.2.1.17). Catalysed by enoyl-CoA hydratase: 113848498; enoyl-CoA hydratase/3-hydroxyacyl-CoA dehydrogenase: 113846185, 113867124.
Step 7: (S)-3-Hydroxytetradecanoyl-CoA <=> 3-Oxotetradecanoyl-CoA. (S)-3-Hydroxytetradecanoyl-CoA + NAD+ <=> 3-Oxotetradecanoyl-CoA + NADH (R04739, EC 1.1.1.211, 1.1.1.35). Catalysed by enoyl-CoA hydratase/3-hydroxyacyl-CoA dehydrogenase: 113846185, 113867124.
Step 8: 3-Oxotetradecanoyl-CoA <=> Lauroyl-CoA + Acetyl-CoA. Lauroyl-CoA + Acetyl-CoA <=> CoA + 3-Oxotetradecanoyl-CoA (R03858, EC 2.3.1.16). Catalysed by acetyl-CoA acyltransferase 1: 113849680, 113871050.
Step 9: Lauroyl-CoA => 2-trans-Dodecenoyl-CoA. Lauroyl-CoA + FAD <=> 2-trans-Dodecenoyl-CoA + FADH2 (R03857, EC 1.3.3.6, 1.3.8.7). Catalysed by acyl-CoA oxidase: 113849367, 113849475, 113854891, 113858038, 113861818, 113868925, 113872280; acyl-CoA dehydrogenase: 113853149.
Step 10: 2-trans-Dodecenoyl-CoA <=> (S)-3-Hydroxydodecanoyl-CoA. (S)-3-Hydroxydodecanoyl-CoA <=> 2-trans-Dodecenoyl-CoA + H2O (R04170, EC 4.2.1.17). Catalysed by enoyl-CoA hydratase: 113848498; enoyl-CoA hydratase/3-hydroxyacyl-CoA dehydrogenase: 113846185, 113867124.
Step 11: (S)-3-Hydroxydodecanoyl-CoA <=> 3-Oxododecanoyl-CoA. (S)-3-Hydroxydodecanoyl-CoA + NAD+ <=> 3-Oxododecanoyl-CoA + NADH + H+ (R04741, EC 1.1.1.211, 1.1.1.35). Catalysed by enoyl-CoA hydratase/3-hydroxyacyl-CoA dehydrogenase: 113846185, 113867124.
Step 12: 3-Oxododecanoyl-CoA <=> Decanoyl-CoA + Acetyl-CoA. Decanoyl-CoA + Acetyl-CoA <=> CoA + 3-Oxododecanoyl-CoA (R04742, EC 2.3.1.16). Catalysed by acetyl-CoA acyltransferase 1: 113849680, 113871050.
Step 13: Decanoyl-CoA => trans-Dec-2-enoyl-CoA. Decanoyl-CoA + FAD <=> trans-Dec-2-enoyl-CoA + FADH2 (R04754, EC 1.3.3.6, 1.3.8.7). Catalysed by acyl-CoA oxidase: 113849367, 113849475, 113854891, 113858038, 113861818, 113868925, 113872280; acyl-CoA dehydrogenase: 113853149.
Step 14: trans-Dec-2-enoyl-CoA <=> (S)-Hydroxydecanoyl-CoA. (S)-Hydroxydecanoyl-CoA <=> trans-Dec-2-enoyl-CoA + H2O (R04744, EC 4.2.1.17). Catalysed by enoyl-CoA hydratase: 113848498; enoyl-CoA hydratase/3-hydroxyacyl-CoA dehydrogenase: 113846185, 113867124.
Step 15: (S)-Hydroxydecanoyl-CoA <=> 3-Oxodecanoyl-CoA. (S)-Hydroxydecanoyl-CoA + NAD+ <=> 3-Oxodecanoyl-CoA + NADH + H+ (R04743, EC 1.1.1.211, 1.1.1.35). Catalysed by enoyl-CoA hydratase/3-hydroxyacyl-CoA dehydrogenase: 113846185, 113867124.
Step 16: 3-Oxodecanoyl-CoA <=> Octanoyl-CoA + Acetyl-CoA. Octanoyl-CoA + Acetyl-CoA <=> CoA + 3-Oxodecanoyl-CoA (R03778, EC 2.3.1.16). Catalysed by acetyl-CoA acyltransferase 1: 113849680, 113871050.
Step 17: Octanoyl-CoA => trans-Oct-2-enoyl-CoA. Octanoyl-CoA + FAD <=> trans-Oct-2-enoyl-CoA + FADH2 (R03777, EC 1.3.3.6, 1.3.8.7). Catalysed by acyl-CoA oxidase: 113849367, 113849475, 113854891, 113858038, 113861818, 113868925, 113872280; acyl-CoA dehydrogenase: 113853149.
Step 18: trans-Oct-2-enoyl-CoA <=> (S)-3-Hydroxyoctanoyl-CoA. (S)-3-Hydroxyoctanoyl-CoA <=> trans-Oct-2-enoyl-CoA + H2O (R04746, EC 4.2.1.17). Catalysed by enoyl-CoA hydratase: 113848498; enoyl-CoA hydratase/3-hydroxyacyl-CoA dehydrogenase: 113846185, 113867124.
Step 19: (S)-3-Hydroxyoctanoyl-CoA <=> 3-Oxooctanoyl-CoA. (S)-3-Hydroxyoctanoyl-CoA + NAD+ <=> 3-Oxooctanoyl-CoA + NADH + H+ (R04745, EC 1.1.1.211, 1.1.1.35). Catalysed by enoyl-CoA hydratase/3-hydroxyacyl-CoA dehydrogenase: 113846185, 113867124.
Step 20: 3-Oxooctanoyl-CoA <=> Hexanoyl-CoA + Acetyl-CoA. Hexanoyl-CoA + Acetyl-CoA <=> CoA + 3-Oxooctanoyl-CoA (R04747, EC 2.3.1.16). Catalysed by acetyl-CoA acyltransferase 1: 113849680, 113871050.
Step 21: Hexanoyl-CoA => trans-Hex-2-enoyl-CoA. Hexanoyl-CoA + FAD <=> trans-Hex-2-enoyl-CoA + FADH2 (R04751, EC 1.3.3.6, 1.3.8.7). Catalysed by acyl-CoA oxidase: 113849367, 113849475, 113854891, 113858038, 113861818, 113868925, 113872280; acyl-CoA dehydrogenase: 113853149.
Step 22: trans-Hex-2-enoyl-CoA <=> (S)-Hydroxyhexanoyl-CoA. (S)-Hydroxyhexanoyl-CoA <=> trans-Hex-2-enoyl-CoA + H2O (R04749, EC 4.2.1.17). Catalysed by enoyl-CoA hydratase: 113848498; enoyl-CoA hydratase/3-hydroxyacyl-CoA dehydrogenase: 113846185, 113867124.
Step 23: (S)-Hydroxyhexanoyl-CoA <=> 3-Oxohexanoyl-CoA. (S)-Hydroxyhexanoyl-CoA + NAD+ <=> 3-Oxohexanoyl-CoA + NADH + H+ (R04748, EC 1.1.1.211, 1.1.1.35). Catalysed by enoyl-CoA hydratase/3-hydroxyacyl-CoA dehydrogenase: 113846185, 113867124.
Step 24: 3-Oxohexanoyl-CoA <=> Butanoyl-CoA + Acetyl-CoA. Acetyl-CoA + Butanoyl-CoA <=> CoA + 3-Oxohexanoyl-CoA (R01177, EC 2.3.1.16, 2.3.1.9). Catalysed by acetyl-CoA C-acetyltransferase: 113845984, 113874982; acetyl-CoA acyltransferase 1: 113849680, 113871050.
Step 25: Butanoyl-CoA <=> Crotonoyl-CoA. Butanoyl-CoA + FAD <=> FADH2 + Crotonoyl-CoA (R01175, EC 1.3.3.6, 1.3.8.7). Catalysed by acyl-CoA oxidase: 113849367, 113849475, 113854891, 113858038, 113861818, 113868925, 113872280; acyl-CoA dehydrogenase: 113853149.
Step 26: Crotonoyl-CoA <=> (S)-3-Hydroxybutanoyl-CoA. (S)-3-Hydroxybutanoyl-CoA <=> Crotonoyl-CoA + H2O (R03026, EC 4.2.1.17). Catalysed by enoyl-CoA hydratase: 113848498; enoyl-CoA hydratase/3-hydroxyacyl-CoA dehydrogenase: 113846185, 113867124.
Step 27: (S)-3-Hydroxybutanoyl-CoA <=> Acetoacetyl-CoA. (S)-3-Hydroxybutanoyl-CoA + NAD+ <=> Acetoacetyl-CoA + NADH + H+ (R01975, EC 1.1.1.35). Catalysed by enoyl-CoA hydratase/3-hydroxyacyl-CoA dehydrogenase: 113846185, 113867124.
Step 28: Acetoacetyl-CoA <=> Acetyl-CoA. 2 Acetyl-CoA <=> CoA + Acetoacetyl-CoA (R00238, EC 2.3.1.16, 2.3.1.9). Catalysed by acetyl-CoA C-acetyltransferase: 113845984, 113874982; acetyl-CoA acyltransferase 1: 113849680, 113871050.

[Fatty acid biosynthesis, initiation (module M00082, complete in this genome)]
Step 1: Acetyl-CoA => Malonyl-CoA. ATP + Acetyl-CoA + HCO3- <=> ADP + Orthophosphate + Malonyl-CoA (R00742, EC 6.4.1.2). Catalysed by acetyl-CoA carboxylase, biotin carboxylase subunit: 113853534; acetyl-CoA carboxylase carboxyl transferase subunit alpha: 113860958; acetyl-CoA carboxylase carboxyl transferase subunit beta: accD (54634486); acetyl-CoA carboxylase biotin carboxyl carrier protein: 113860663, 113863973, 113867423; acetyl-CoA carboxylase / biotin carboxylase 1: 113867435.
Step 2: Malonyl-CoA => Malonyl-[acyl-carrier protein]. Malonyl-CoA + Acyl-carrier protein <=> CoA + Malonyl-[acyl-carrier protein] (R01626, EC 2.3.1.39). Catalysed by [acyl-carrier-protein] S-malonyltransferase: 113849481.
Step 3: From the substrate of step 1: Acetyl-CoA => Acetyl-[acyl-carrier protein]. Reaction R01624. No gene is listed for this step.
Step 4: Acetyl-[acyl-carrier protein] + Malonyl-[acyl-carrier protein] => Acetoacetyl-[acp]. Reaction R04355 (113855062, 113857741, 113872861, 113874892), as in step 1 of module M00083.
  Alternative to steps 3-4: Acetyl-CoA + Malonyl-[acyl-carrier protein] => Acetoacetyl-[acp]. Acetyl-CoA + Malonyl-[acyl-carrier protein] <=> Acetoacetyl-[acp] + CoA + CO2 (R10707, EC 2.3.1.180). Catalysed by 3-oxoacyl-[acyl-carrier-protein] synthase III: 113855157, 113857235.

[beta-Oxidation, peroxisome, VLCFA (module M00861, partly present)]
Step 1: (6Z,9Z,12Z,15Z,18Z,21Z)-Tetracosahexaenoyl-CoA => (2E,6Z,9Z,12Z,15Z,18Z,21Z)-Tetracosaheptaenoyl-CoA. (6Z,9Z,12Z,15Z,18Z,21Z)-Tetracosahexaenoyl-CoA + Oxygen <=> (2E,6Z,9Z,12Z,15Z,18Z,21Z)-Tetracosaheptaenoyl-CoA + Hydrogen peroxide (R07934, EC 1.3.3.6). Catalysed by acyl-CoA oxidase: 113849367, 113849475, 113854891, 113858038, 113861818, 113868925, 113872280.
Step 2: (2E,6Z,9Z,12Z,15Z,18Z,21Z)-Tetracosaheptaenoyl-CoA => (3R,6Z,9Z,12Z,15Z,18Z,21Z)-3-Hydroxytetracosahexaenoyl-CoA. Reaction R07935. No gene is listed for this step.
Step 3: (3R,6Z,9Z,12Z,15Z,18Z,21Z)-3-Hydroxytetracosahexaenoyl-CoA => (6Z,9Z,12Z,15Z,18Z,21Z)-3-Oxotetracosahexaenoyl-CoA. Reaction R07936. No gene is listed for this step.
Step 4: (6Z,9Z,12Z,15Z,18Z,21Z)-3-Oxotetracosahexaenoyl-CoA => (4Z,7Z,10Z,13Z,16Z,19Z)-Docosahexaenoyl-CoA. (4Z,7Z,10Z,13Z,16Z,19Z)-Docosahexaenoyl-CoA + Acetyl-CoA <=> CoA + (6Z,9Z,12Z,15Z,18Z,21Z)-3-Oxotetracosahexaenoyl-CoA (R07937, EC 2.3.1.16). Catalysed by acetyl-CoA acyltransferase 1: 113849680, 113871050.
Step 5: New starting compound: (6Z,9Z,12Z,15Z,18Z)-Tetracosapentaenoyl-CoA => (2E,6Z,9Z,12Z,15Z,18Z)-Tetracosahexaenoyl-CoA. (6Z,9Z,12Z,15Z,18Z)-Tetracosapentaenoyl-CoA + Oxygen <=> (2E,6Z,9Z,12Z,15Z,18Z)-Tetracosahexaenoyl-CoA + Hydrogen peroxide (R07950, EC 1.3.3.6). Catalysed by acyl-CoA oxidase: 113849367, 113849475, 113854891, 113858038, 113861818, 113868925, 113872280.
Step 6: (2E,6Z,9Z,12Z,15Z,18Z)-Tetracosahexaenoyl-CoA => (3R,6Z,9Z,12Z,15Z,18Z)-3-Hydroxytetracosapentaenoyl-CoA. Reaction R07951. No gene is listed for this step.
Step 7: (3R,6Z,9Z,12Z,15Z,18Z)-3-Hydroxytetracosapentaenoyl-CoA => (6Z,9Z,12Z,15Z,18Z)-3-Oxotetracosapentaenoyl-CoA. Reaction R07952. No gene is listed for this step.
Step 8: (6Z,9Z,12Z,15Z,18Z)-3-Oxotetracosapentaenoyl-CoA => (4Z,7Z,10Z,13Z,16Z)-Docosapentaenoyl-CoA. (4Z,7Z,10Z,13Z,16Z)-Docosapentaenoyl-CoA + Acetyl-CoA <=> CoA + (6Z,9Z,12Z,15Z,18Z)-3-Oxotetracosapentaenoyl-CoA (R07953, EC 2.3.1.16). Catalysed by acetyl-CoA acyltransferase 1: 113849680, 113871050.

[Further reactions]
  trans-Hex-2-enoyl-CoA => Hexanoyl-CoA. trans-Hex-2-enoyl-CoA + NADPH + H+ <=> Hexanoyl-CoA + NADP+ (R06985, EC 1.3.1.38). Catalysed by mitochondrial enoyl-[acyl-carrier protein] reductase / trans-2-enoyl-CoA reductase: 113854804.
  trans-Oct-2-enoyl-CoA => Octanoyl-CoA. Octanoyl-CoA + NADP+ <=> trans-Oct-2-enoyl-CoA + NADPH + H+ (R03776, EC 1.3.1.38). Catalysed by mitochondrial enoyl-[acyl-carrier protein] reductase / trans-2-enoyl-CoA reductase: 113854804.
  trans-Dec-2-enoyl-CoA => Decanoyl-CoA. Decanoyl-CoA + NADP+ <=> trans-Dec-2-enoyl-CoA + NADPH + H+ (R04753, EC 1.3.1.38). Catalysed by mitochondrial enoyl-[acyl-carrier protein] reductase / trans-2-enoyl-CoA reductase: 113854804.
  2-trans-Dodecenoyl-CoA => Lauroyl-CoA. Lauroyl-CoA + NADP+ <=> 2-trans-Dodecenoyl-CoA + NADPH + H+ (R03856, EC 1.3.1.38). Catalysed by mitochondrial enoyl-[acyl-carrier protein] reductase / trans-2-enoyl-CoA reductase: 113854804.
  trans-Tetradec-2-enoyl-CoA => Tetradecanoyl-CoA. Tetradecanoyl-CoA + NADP+ <=> trans-Tetradec-2-enoyl-CoA + NADPH + H+ (R03989, EC 1.3.1.38). Catalysed by mitochondrial enoyl-[acyl-carrier protein] reductase / trans-2-enoyl-CoA reductase: 113854804.
  trans-Hexadec-2-enoyl-CoA => Palmitoyl-CoA. Palmitoyl-CoA + NADP+ <=> trans-Hexadec-2-enoyl-CoA + NADPH + H+ (R01278, EC 1.3.1.38). Catalysed by mitochondrial enoyl-[acyl-carrier protein] reductase / trans-2-enoyl-CoA reductase: 113854804.
  Hexadecanoic acid => Palmitoyl-CoA. ATP + Hexadecanoic acid + CoA <=> AMP + Palmitoyl-CoA + Diphosphate (R01280, EC 6.2.1.3). Catalysed by long-chain-fatty-acid---CoA ligase: 113845915, 113848890, 113853656, 113853704, 113854547, 113863402, 113865810, 113869321, 113869851, 113872056, 113873547, 113874712.
  Hexadecanoyl-[acp] => Hexadecanoic acid. Hexadecanoyl-[acp] + H2O <=> Acyl-carrier protein + Hexadecanoic acid (R01706, EC 3.1.2.14). Catalysed by fatty acyl-ACP thioesterase B: 113845895, 113845962, 113868476, 113868495, 113868516.
  Hexadecanoyl-[acp] => 3-Oxostearoyl-[acp]. Hexadecanoyl-[acp] + Malonyl-[acyl-carrier protein] <=> 3-Oxostearoyl-[acp] + Acyl-carrier protein + CO2 (R07762, EC 2.3.1.179). Catalysed by 3-oxoacyl-[acyl-carrier-protein] synthase II: 113855062, 113857741, 113872861, 113874892.
  3-Oxostearoyl-[acp] => (3R)-3-Hydroxyoctadecanoyl-[acyl-carrier protein]. 3-Oxostearoyl-[acp] + NADPH + H+ <=> (3R)-3-Hydroxyoctadecanoyl-[acyl-carrier protein] + NADP+ (R07763, EC 1.1.1.100). Catalysed by 3-oxoacyl-[acyl-carrier protein] reductase: 113848948, 113855842, 113862884, 113867850, 113869358.
  (3R)-3-Hydroxyoctadecanoyl-[acyl-carrier protein] => (2E)-Octadecenoyl-[acp]. (3R)-3-Hydroxyoctadecanoyl-[acyl-carrier protein] <=> (2E)-Octadecenoyl-[acp] + H2O (R07764, EC 2.3.1.-, 4.2.1.-). Catalysed by 3-hydroxyacyl-[acyl-carrier-protein] dehydratase: 113845955, 113857463.
  (2E)-Octadecenoyl-[acp] => Octadecanoyl-[acyl-carrier protein]. (2E)-Octadecenoyl-[acp] + NADH + H+ <=> Octadecanoyl-[acyl-carrier protein] + NAD+ (R07765, EC 1.3.1.9). Catalysed by enoyl-[acyl-carrier protein] reductase I: 113849776, 113864978.
  Links Octadecanoyl-[acyl-carrier protein] and Oleoyl-[acyl-carrier protein]. Octadecanoyl-[acyl-carrier protein] + 2 Reduced ferredoxin + Oxygen + 2 H+ <=> Oleoyl-[acyl-carrier protein] + 2 Oxidized ferredoxin + 2 H2O (R03370, EC 1.14.19.2). Catalysed by acyl-[acyl-carrier protein] desaturase: 113846443, 113847159, 113857927.
  Palmitoyl-CoA => Hexadecanoic acid. Palmitoyl-CoA + H2O <=> CoA + Hexadecanoic acid (R01274, EC 3.1.2.22). Catalysed by palmitoyl-protein thioesterase: 113868617.
  3-Oxostearoyl-CoA => 3-Hydroxyoctadecanoyl-CoA. 3-Oxostearoyl-CoA + NADPH + H+ <=> 3-Hydroxyoctadecanoyl-CoA + NADP+ (R07759, EC 1.1.1.330). Catalysed by 17beta-estradiol 17-dehydrogenase / very-long-chain 3-oxoacyl-CoA reductase: 113849272, 113850388, 113874862.
  3-Hydroxyoctadecanoyl-CoA => (2E)-Octadecenoyl-CoA. 3-Hydroxyoctadecanoyl-CoA <=> (2E)-Octadecenoyl-CoA + H2O (R07760, EC 4.2.1.134). Catalysed by very-long-chain (3R)-3-hydroxyacyl-CoA dehydratase: 113858516, 113858824.
  (2E)-Octadecenoyl-CoA => Stearoyl-CoA. (2E)-Octadecenoyl-CoA + NADPH + H+ <=> Stearoyl-CoA + NADP+ (R07761, EC 1.3.1.93). Catalysed by very-long-chain enoyl-CoA reductase: 113846884.
  Links Oleoyl-CoA and Linoleoyl-CoA. Oleoyl-CoA + 2 Ferrocytochrome b5 + Oxygen + 2 H+ <=> Linoleoyl-CoA + 2 Ferricytochrome b5 + 2 H2O (R11043, EC 1.14.19.6). Catalysed by omega-6 fatty acid desaturase / acyl-lipid omega-6 desaturase (Delta-12 desaturase): 113861993, 113872359, 113873750.
  Malonate => Malonyl-CoA. ATP + Malonate + CoA <=> AMP + Diphosphate + Malonyl-CoA (R12300, EC 6.2.1.76, 6.2.1.-). Catalysed by malonyl-CoA/methylmalonyl-CoA synthetase: 113857036.

[Modules complete in this genome]
  beta-Oxidation, acyl-CoA synthesis (M00086)
  Fatty acid elongation in endoplasmic reticulum (M00415)
  Fatty acid biosynthesis, initiation (M00082)
  Fatty acid biosynthesis, elongation (M00083)
  beta-Oxidation (M00087)
